Path2Models BMID000000142150: genome-scale metabolic model of Deinococcus peraridilitoris (strain DSM 19664 / LMG 22246 / CIP 109416 / KR-200)
Generated automatically from KEGG and MetaCyc with the SuBliMinaL Toolbox for the Path2Models project (PMID 24180668). The file also holds 1002 placeholder transport steps without genes, one for each metabolite, which are not listed.

The model has 996 reactions, 1946 metabolites and 613 genes. Metabolites by compartment: intracellular 957, extracellular 956, biomass 33.
The model assigns no subsystems; reactions are grouped by the KEGG pathway of their KEGG reaction, so a group may be only a fragment of its pathway. Arrows are two-way because the pipeline did not curate directions.

Subsystems (reactions, genes):
- Purine metabolism: 88, 71
- Pyrimidine metabolism: 69, 48
- Arginine and proline metabolism: 49, 43
- Fatty acid biosynthesis: 45, 16
- Porphyrin and chlorophyll metabolism: 41, 30
- Glycolysis / Gluconeogenesis: 33, 40
- Pyruvate metabolism: 32, 42
- Amino sugar and nucleotide sugar metabolism: 31, 34
- Glycine, serine and threonine metabolism: 30, 34
- Alanine, aspartate and glutamate metabolism: 30, 27
- Phenylalanine, tyrosine and tryptophan biosynthesis: 29, 22
- Carbon fixation pathways in prokaryotes: 28, 52
- Cysteine and methionine metabolism: 28, 24
- Glyoxylate and dicarboxylate metabolism: 26, 33
- Citrate cycle (TCA cycle): 25, 28
- Starch and sucrose metabolism: 25, 32
- Valine, leucine and isoleucine degradation: 25, 27
- Reactions with no subsystem: 25, 39
- Aminoacyl-tRNA biosynthesis: 25, 29
- Galactose metabolism: 24, 20
- Valine, leucine and isoleucine biosynthesis: 24, 14
- Pentose phosphate pathway: 23, 24
- Methane metabolism: 22, 34
- Carbon fixation in photosynthetic organisms: 19, 19
- Butanoate metabolism: 19, 32
- Pantothenate and CoA biosynthesis: 19, 15
- Propanoate metabolism: 18, 21
- Fatty acid degradation: 18, 12
- Tryptophan metabolism: 18, 19
- Tyrosine metabolism: 18, 9
- Terpenoid backbone biosynthesis: 17, 14
- Lysine biosynthesis: 17, 18
- Folate biosynthesis: 17, 12
- One carbon pool by folate: 16, 12
- Phenylalanine metabolism: 16, 18
- Nicotinate and nicotinamide metabolism: 16, 12
- Fatty acid elongation: 14, 8
- Peptidoglycan biosynthesis: 14, 10
- Histidine metabolism: 14, 17
- Glycerophospholipid metabolism: 13, 11
- Vitamin B6 metabolism: 13, 5
- Inositol phosphate metabolism: 12, 9
- Fructose and mannose metabolism: 11, 10
- Ubiquinone and other terpenoid-quinone biosynthesis: 10, 9
- Cyanoamino acid metabolism: 10, 7
- Riboflavin metabolism: 10, 6
- Biotin metabolism: 10, 9
- Thiamine metabolism: 9, 6
- Pentose and glucuronate interconversions: 8, 8
- Glutathione metabolism: 8, 6
- Biosynthesis of unsaturated fatty acids: 8, 10
- Glycerolipid metabolism: 8, 9
- Sulfur metabolism: 7, 4
- beta-Alanine metabolism: 7, 7
- Nitrogen metabolism: 7, 9
- Selenocompound metabolism: 7, 10
- Streptomycin biosynthesis: 7, 12
- Carotenoid biosynthesis: 7, 2
- Lysine degradation: 6, 13
- Benzoate degradation: 6, 13
- D-Glutamine and D-glutamate metabolism: 6, 10
- Aminobenzoate degradation: 5, 6
- Taurine and hypotaurine metabolism: 5, 11
- C5-Branched dibasic acid metabolism: 5, 7
- Synthesis and degradation of ketone bodies: 4, 7
- Caprolactam degradation: 4, 6
- Dioxin degradation: 4, 1
- Lipoic acid metabolism: 4, 2
- Ascorbate and aldarate metabolism: 3, 3
- Glucosinolate biosynthesis: 3, 2
- Isoquinoline alkaloid biosynthesis: 3, 5
- Chloroalkane and chloroalkene degradation: 3, 2
- Polyketide sugar unit biosynthesis: 3, 4
- Nitrotoluene degradation: 3, 1
- Geraniol degradation: 2, 3
- Penicillin and cephalosporin biosynthesis: 2, 2
- Novobiocin biosynthesis: 2, 4
- Tropane, piperidine and pyridine alkaloid biosynthesis: 2, 3
- Styrene degradation: 2, 1
- Chlorocyclohexane and chlorobenzene degradation: 2, 2
- D-Alanine metabolism: 2, 2
- Lipopolysaccharide biosynthesis: 2, 1
- Limonene and pinene degradation: 2, 2
- Glycosaminoglycan degradation: 2, 1
- Benzoxazinoid biosynthesis: 1, 1
- Butirosin and neomycin biosynthesis: 1, 4
- Biosynthesis of vancomycin group antibiotics: 1, 1
- Tetracycline biosynthesis: 1, 4
- Aflatoxin biosynthesis: 1, 4
- Toluene degradation: 1, 1
- Arachidonic acid metabolism: 1, 2
- Zeatin biosynthesis: 1, 1
- Ethylbenzene degradation: 1, 1
- Phosphonate and phosphinate metabolism: 1, 1
- Phenylpropanoid biosynthesis: 1, 2
- Biosynthesis of ansamycins: 1, 2
- Xylene degradation: 1, 1
- Caffeine metabolism: 1, 1

Biomass reaction BIOMASS_REACTION: glycine + L-tyrosine zwitterion + L-aspartate(1-) + L-lysinium(1+) + L-threonine zwitterion + L-isoleucine zwitterion + L-leucine zwitterion + L-valine zwitterion + L-argininium(1+) + L-asparagine zwitterion + glutamate(1-) + L-glutamine zwitterion + L-proline + L-histidine zwitterion + L-alanine zwitterion + L-serine + L-cysteine zwitterion + L-methionine zwitterion + L-phenylalanine + L-tryptophan zwitterion + AMP + GMP(3-) + CMP + UMP(2-) + dAMP + dGMP(2-) + dCMP(2-) + dTMP + glycogen + ATP => ADP + phosphate + biomass